Organism: Bos taurus
Category: Metabolic

Description
A triglyceride (TG, triacylglycerol, TAG, or triacylglyceride) is an ester derived from glycerol and three fatty acids. Triglycerides are the main constituents of body fat in humans and other animals, as well as vegetable fat. They are also present in the blood to enable the bidirectional transference of adipose fat and blood glucose from the liver, and are a major component of human skin oils (Wikipedia). De novo biosynthesis of triglycerides is also known as the phosphatidic acid pathway, and it is mainly associated with the liver and adipose tissue. All membrane-localized enzymes are coloured dark green in the image. First, dihydroxyacetone phosphate (or glycerone phosphate) from glycolysis is used by the cytosolic enzyme glycerol-3-phosphate dehydrogenase [NAD(+)] to synthesize sn-glycerol 3-phosphate. Second, the mitochondrial outer membrane enzyme glycerol-3-phosphate acyltransferase esterifies an acyl-group to the sn-1 position of sn-glycerol 3-phosphate to form 1-acyl-sn-glycerol 3-phosphate (lysophosphatidic acid or LPA). The next three steps are localized to the endoplasmic reticulum membrane. The enzyme 1-acyl-sn-glycerol-3-phosphate acyltransferase converts LPA into phosphatidic acid (1,2-diacyl-sn-glycerol 3-phosphate) by esterifying an acyl-group to the sn-2 position of the glycerol backbone. Next, magnesium-dependent phosphatidate phosphatase catalyzes the conversion of phosphatidic acid into diacylglycerol. Last, the enzyme diacylglycerol O-acyltransferase synthesizes triacylglycerol from diacylglycerol and a fatty acyl-CoA.

Steps
1. NADH + Dihydroxyacetone phosphate + Hydrogen Ion => NAD + Glycerol 3-phosphate; enzyme: Glycerol-3-phosphate dehydrogenase [NAD(+)], cytoplasmic (GPD1)
2. Decanoyl-CoA + Glycerol 3-phosphate => Coenzyme A + LPA(10:0/0:0); enzyme: Dihydroxyacetone phosphate acyltransferase (GNPAT)
3. Transport: LPA(10:0/0:0) [Mitochondrial Outer Membrane] => LPA(10:0/0:0) [Endoplasmic Reticulum Membrane]
4. LPA(10:0/0:0) + Decanoyl-CoA => Coenzyme A + PA(10:0/10:0); enzyme: 1-acyl-sn-glycerol-3-phosphate acyltransferase alpha (AGPAT1)
5. Water + PA(10:0/10:0) => DG(10:0/10:0/0:0) + Phosphate; enzyme: Lipin 1 (LPIN1)
6. DG(10:0/10:0/0:0) + Isotetracosanoyl-CoA => Coenzyme A + TG(10:0/10:0/i-24:0); enzyme: Diacylglycerol O-acyltransferase 1 (DGAT1)

Linked pathways
Glycolysis via Dihydroxyacetone phosphate

Proteins
Glycerol-3-phosphate dehydrogenase [NAD(+)], cytoplasmic (GPD1, Q5EA88); Dihydroxyacetone phosphate acyltransferase (GNPAT, A4IF87); Lipin 1 (LPIN1, E1BPE8); Diacylglycerol O-acyltransferase 1 (DGAT1, Q8MK44); 1-acyl-sn-glycerol-3-phosphate acyltransferase alpha (AGPAT1, Q95JH2)

Metabolites
Coenzyme A; DG(10:0/10:0/0:0); Decanoyl-CoA; Dihydroxyacetone phosphate; Glycerol 3-phosphate; Hydrogen Ion; Isotetracosanoyl-CoA; LPA(10:0/0:0); NAD; NADH; PA(10:0/10:0); Phosphate; TG(10:0/10:0/i-24:0); Water

Pathway: De Novo Triacylglycerol Biosynthesis TG(10:0/10:0/i-24:0) (SMP0108557, PW109599)